A KEGG organism pathway
Organism: Bordetella bronchiseptica RB50 (Prokaryotes > Bacteria > Betaproteobacteria > Bordetella)
Derived from the reference map by orthology, which does not show that the pathway is active here.

## Reaction sequence 1
Step 1: Chorismate <=> 4-Hydroxybenzoate. 4-Hydroxybenzoate + Pyruvate <=> Chorismate (R01302, EC 4.1.3.40). Catalysed by chorismate lyase: BB2524.
Step 2: 4-Hydroxybenzoate + all-trans-Polyprenyl diphosphate => 4-Hydroxy-3-polyprenylbenzoate. all-trans-Polyprenyl diphosphate + 4-Hydroxybenzoate <=> 4-Hydroxy-3-polyprenylbenzoate + Diphosphate (R05000, EC 2.5.1.39). Catalysed by 4-hydroxybenzoate polyprenyltransferase: BB0099.
Step 3: 4-Hydroxy-3-polyprenylbenzoate => 2-Polyprenylphenol. 2-Polyprenylphenol + CO2 <=> 4-Hydroxy-3-polyprenylbenzoate (R04985, EC 4.1.1.98). Catalysed by 4-hydroxy-3-polyprenylbenzoate decarboxylase: ubiD (BB1372); flavin prenyltransferase: BB0387.
Step 4: 2-Polyprenylphenol => 2-Polyprenyl-6-hydroxyphenol. 2-Polyprenylphenol + NADPH + H+ + Oxygen <=> 2-Polyprenyl-6-hydroxyphenol + NADP+ + H2O (R08768, EC 1.14.13.240). Catalysed by 2-polyprenylphenol 6-hydroxylase: BB4621.
Step 5: 2-Polyprenyl-6-hydroxyphenol => 2-Polyprenyl-6-methoxyphenol. 2-Polyprenyl-6-hydroxyphenol + S-Adenosyl-L-methionine <=> 2-Polyprenyl-6-methoxyphenol + S-Adenosyl-L-homocysteine (R08769, EC 2.1.1.222). Catalysed by 2-polyprenyl-6-hydroxyphenyl methylase / 3-demethylubiquinone-9 3-methyltransferase: ubiG (BB3475).
Step 6: 2-Polyprenyl-6-methoxyphenol => 2-Methoxy-6-all-trans-polyprenyl-1,4-benzoquinol. 2-Polyprenyl-6-methoxyphenol + Oxygen <=> 2-Methoxy-6-all-trans-polyprenyl-1,4-benzoquinol + H2O (R12658, EC 1.14.13.-). Catalysed by 2-octaprenyl-6-methoxyphenol hydroxylase: BB3998.
Step 7: 2-Methoxy-6-all-trans-polyprenyl-1,4-benzoquinol => 5-Methoxy-2-methyl-3-(all-trans-polyprenyl)benzene-1,4-diol. S-Adenosyl-L-methionine + 2-Methoxy-6-all-trans-polyprenyl-1,4-benzoquinol <=> S-Adenosyl-L-homocysteine + 5-Methoxy-2-methyl-3-(all-trans-polyprenyl)benzene-1,4-diol (R09737, EC 2.1.1.201). Catalysed by demethylmenaquinone methyltransferase / 2-methoxy-6-polyprenyl-1,4-benzoquinol methylase: ubiE (BB4468).
Step 8: 5-Methoxy-2-methyl-3-(all-trans-polyprenyl)benzene-1,4-diol => 3-Demethylubiquinol. 5-Methoxy-2-methyl-3-(all-trans-polyprenyl)benzene-1,4-diol + Reduced acceptor + Oxygen <=> 3-Demethylubiquinol + Acceptor + H2O (R12067, EC 1.14.99.60). Catalysed by 3-demethoxyubiquinol 3-hydroxylase: BB0874.
Step 9: 3-Demethylubiquinol => Ubiquinol. S-Adenosyl-L-methionine + 3-Demethylubiquinol <=> S-Adenosyl-L-homocysteine + Ubiquinol (R12657, EC 2.1.1.64). Catalysed by 2-polyprenyl-6-hydroxyphenyl methylase / 3-demethylubiquinone-9 3-methyltransferase: ubiG.

## Further reactions
  Demethylmenaquinol => Menaquinol. Demethylmenaquinol + S-Adenosyl-L-methionine <=> Menaquinol + S-Adenosyl-L-homocysteine (R09736, EC 2.1.1.163). Catalysed by demethylmenaquinone methyltransferase / 2-methoxy-6-polyprenyl-1,4-benzoquinol methylase: ubiE.
  Links 2-Polyprenyl-3-methyl-6-methoxy-1,4-benzoquinone and 2-Polyprenyl-3-methyl-5-hydroxy-6-methoxy-1,4-benzoquinone. 2-Polyprenyl-3-methyl-6-methoxy-1,4-benzoquinone + Reduced acceptor + Oxygen <=> 2-Polyprenyl-3-methyl-5-hydroxy-6-methoxy-1,4-benzoquinone + Acceptor + H2O (R08775, EC 1.14.13.-). Catalysed by 3-demethoxyubiquinol 3-hydroxylase: BB0874.
  3-(4-Hydroxyphenyl)pyruvate => Homogentisate. 3-(4-Hydroxyphenyl)pyruvate + Oxygen <=> Homogentisate + CO2 (R02521, EC 1.13.11.27). Catalysed by 4-hydroxyphenylpyruvate dioxygenase: bllY (BB4213).
  4-Hydroxybenzoyl-CoA => 4-Hydroxybenzoate. 4-Hydroxybenzoyl-CoA + H2O <=> 4-Hydroxybenzoate + CoA (R01301, EC 3.1.2.23). Catalysed by 4-hydroxybenzoyl-CoA thioesterase: BB4412.
  2-Polyprenyl-6-methoxyphenol + Oxygen <=> 2-Polyprenyl-6-methoxy-1,4-benzoquinone + H2O (R08773, EC 1.14.13.-). Catalysed by 2-octaprenyl-6-methoxyphenol hydroxylase: BB3998.
  2-Polyprenyl-6-methoxy-1,4-benzoquinone + S-Adenosyl-L-methionine <=> 2-Polyprenyl-3-methyl-6-methoxy-1,4-benzoquinone + S-Adenosyl-L-homocysteine (R08774). Catalysed by demethylmenaquinone methyltransferase / 2-methoxy-6-polyprenyl-1,4-benzoquinol methylase: ubiE.

The pathway described above: Ubiquinone and other terpenoid-quinone biosynthesis - Bordetella bronchiseptica RB50
KEGG pathway bbr00130
Class: Metabolism > Metabolism of cofactors and vitamins

Ubiquinone (UQ), also called coenzyme Q, and plastoquinone (PQ) are electron carriers in oxidative phosphorylation and photosynthesis, respectively. The quinoid nucleus of ubiquinone is derived from the shikimate pathway; 4-hydroxybenzoate is directly formed from chorismate in bacteria, while it can be formed from either chorismate or tyrosine in yeast. The following biosynthesis of terpenoid moiety involves reactions of prenylation, decarboxylation, and three hydroxylations alternating with three methylations. The order of these reactions are somewhat different between bacteria and yeast. Phylloquinone (vitamin K1), menaquinone (vitamin K2), and tocopherol (vitamin E) are fat-soluble vitamins. Phylloquinone is a compound present in all photosynthetic plants serving as a cofactor for photosystem I-mediated electron transport. Menaquinone is an obligatory component of the electron-transfer pathway in bacteria.

## Modules complete in this genome
  Ubiquinone biosynthesis, prokaryotes, chorismate (+ polyprenyl-PP) => ubiquinol (M00117)
